GCA_900106755.1 (dienerlab/2026_strain_course): L-tyrosine degradation IV (to 4-methylphenol)
Organism: an organism or community that the file does not name
12 reactions and 4 genes.

1. methionine aminotransferase (rxn11208_c0), EC 2.6.1.1, 2.6.1.57, 2.6.1.5, 2.6.1.27
   L-Tyrosine + 4-methylthio 2-oxobutyrate <=> L-Methionine + p-hydroxyphenylpyruvate  (cytosol)
   Genes: FNNN01000009_1_19 or FNNN01000012_1_46 or FNNN01000016_1_29 or FNNN01000024_1_76

2. 2-keto-4-methylthiobutyrate transamination (rxn05108_c0), EC 2.6.1.1, 2.6.1.57, 2.6.1.27
   L-Glutamate + 4-methylthio 2-oxobutyrate <=> 2-Oxoglutarate + L-Methionine  (cytosol)
   Genes: FNNN01000009_1_19 or FNNN01000012_1_46 or FNNN01000016_1_29 or FNNN01000024_1_76

3. L-Aspartate:2-oxoglutarate aminotransferase (rxn00260_c0), EC 2.6.1.1, 2.6.1.57, 2.6.1.27
   2-Oxoglutarate + L-Aspartate <=> L-Glutamate + Oxaloacetate  (cytosol)
   Genes: FNNN01000009_1_19 or FNNN01000012_1_46 or FNNN01000016_1_29 or FNNN01000024_1_76

4. L-Tryptophan:2-oxoglutarate aminotransferase (rxn00483_c0), EC 2.6.1.1, 2.6.1.57, 2.6.1.27
   2-Oxoglutarate + L-Tryptophan <=> L-Glutamate + Indolepyruvate  (cytosol)
   Genes: FNNN01000009_1_19 or FNNN01000012_1_46 or FNNN01000016_1_29 or FNNN01000024_1_76

5. L-Phenylalanine:2-oxoglutarate aminotransferase (rxn00493_c0), EC 2.6.1.1, 2.6.1.57, 2.6.1.27
   2-Oxoglutarate + L-Phenylalanine <=> L-Glutamate + Phenylpyruvate  (cytosol)
   Genes: FNNN01000009_1_19 or FNNN01000012_1_46 or FNNN01000016_1_29 or FNNN01000024_1_76

6. L-Tyrosine:2-oxoglutarate aminotransferase (rxn00527_c0), EC 2.6.1.1, 2.6.1.57, 2.6.1.27
   2-Oxoglutarate + L-Tyrosine <=> L-Glutamate + p-hydroxyphenylpyruvate  (cytosol)
   Genes: FNNN01000009_1_19 or FNNN01000012_1_46 or FNNN01000016_1_29 or FNNN01000024_1_76

7. L-Cysteine:2-oxoglutarate aminotransferase (rxn00647_c0), EC 2.6.1.1, 2.6.1.57, 2.6.1.27
   2-Oxoglutarate + L-Cysteine <=> L-Glutamate + Mercaptopyruvate  (cytosol)
   Genes: FNNN01000009_1_19 or FNNN01000012_1_46 or FNNN01000016_1_29 or FNNN01000024_1_76

8. L-Cysteate:2-oxoglutarate aminotransferase (rxn01757_c0), EC 2.6.1.1, 2.6.1.57, 2.6.1.27
   2-Oxoglutarate + L-Cysteate <=> L-Glutamate + 3-Sulfopyruvate  (cytosol)
   Genes: FNNN01000009_1_19 or FNNN01000012_1_46 or FNNN01000016_1_29 or FNNN01000024_1_76

9. 3-Sulfino-L-alanine:2-oxoglutarate aminotransferase (rxn01906_c0), EC 2.6.1.1, 2.6.1.57, 2.6.1.27
   2-Oxoglutarate + 3-Sulfinoalanine <=> L-Glutamate + 3-Sulfinopyruvate  (cytosol)
   Genes: FNNN01000009_1_19 or FNNN01000012_1_46 or FNNN01000016_1_29 or FNNN01000024_1_76

10. 5-Hydroxy-L-tryptophan:2-oxoglutarate aminotransferase (rxn01947_c0), EC 2.6.1.1, 2.6.1.57, 2.6.1.27
   2-Oxoglutarate + 5-Hydroxy-L-tryptophan <=> L-Glutamate + 5-Hydroxyindolepyruvate  (cytosol)
   Genes: FNNN01000009_1_19 or FNNN01000012_1_46 or FNNN01000016_1_29 or FNNN01000024_1_76

11. L-erythro-4-Hydroxyglutamate:2-oxoglutarate aminotransferase (rxn15507_c0), EC 2.6.1.1, 2.6.1.57, 2.6.1.27
   2-Oxoglutarate + (2S,4R)-2-amino-4-hydroxypentanedioate <=> L-Glutamate + (2R)-2-hydroxy-4-oxopentanedioate  (cytosol)
   Genes: FNNN01000009_1_19 or FNNN01000012_1_46 or FNNN01000016_1_29 or FNNN01000024_1_76

12. L-arogenate:2-oxoglutarate aminotransferase (rxn01270_c0), EC 2.6.1.1, 2.6.1.57, 2.6.1.27
   Oxaloacetate + Pretyrosine <=> L-Aspartate + Prephenate  (cytosol)
   Genes: FNNN01000009_1_19 or FNNN01000012_1_46 or FNNN01000016_1_29 or FNNN01000024_1_76

Genes: FNNN01000009_1_19, FNNN01000012_1_46, FNNN01000016_1_29, FNNN01000024_1_76